stearate biosynthesis III (fungi) in an organism or community that the file does not name
Subsystem of filtered-Reactions.tbl (DriesClose/Validation-PaRMMoSaHN), a genome-scale metabolic model of an organism or community that the file does not name. It holds 28 reactions and 7 genes.

1. Butyryl-[acyl-carrier protein]:malonyl-CoA C-acyltransferase(decarboxylating, oxoacyl- and enoyl-reducing), EC 1.3.1.9
   H+ + NADH + But-2-enoyl-[acyl-carrier protein] => NAD + Butyryl-ACP  (cytosol)
   Genes: KDHFCO_02875 or KDHFCO_09475

2. butyryl-[acyl-carrier protein]:malonyl-[acyl-carrier-protein] C-acyltransferase (decarboxylating), EC 2.3.1.180
   H+ + Butyryl-ACP + Malonyl-acyl-carrierprotein- => CO2 + 3-Oxohexanoyl-[acp] + ACP  (cytosol)
   Genes: KDHFCO_09245 or KDHFCO_09265 or KDHFCO_09475

3. (3R)-3-Hydroxyhexanoyl-[acyl-carrier-protein]:NADP+ oxidoreductase, EC 2.3.1.86
   NADP + D-3-Hydroxyhexanoyl-[acp] <=> H+ + NADPH + 3-Oxohexanoyl-[acp]  (cytosol)
   Genes: KDHFCO_09475

4. acetyl-CoA:[acyl-carrier-protein] S-acetyltransferase, EC 2.3.1.180
   Acetyl-CoA + ACP <=> CoA + Acetyl-ACP  (cytosol)
   Genes: KDHFCO_09265 or KDHFCO_09475

5. Acyl-[acyl-carrier-protein]:malonyl-[acyl-carrier-protein] C-acyltransferase (decarboxylating), EC 2.3.1.180
   H+ + Malonyl-acyl-carrierprotein- + Acetyl-ACP => CO2 + Acetoacetyl-ACP + ACP  (cytosol)
   Genes: KDHFCO_09245 or KDHFCO_09265 or KDHFCO_09475

6. (3R)-3-Hydroxybutanoyl-[acyl-carrier protein]:NADP+ oxidoreductase, EC 2.3.1.86
   NADP + (R)-3-Hydroxybutanoyl-[acyl-carrier protein] <=> H+ + NADPH + Acetoacetyl-ACP  (cytosol)
   Genes: KDHFCO_09475

7. Malonyl-CoA:[acyl-carrier-protein] S-malonyltransferase, EC 2.3.1.39
   Malonyl-CoA + ACP => CoA + Malonyl-acyl-carrierprotein-  (cytosol)
   Genes: KDHFCO_09255 or KDHFCO_09475

8. Octanoyl-[acyl-carrier protein]:malonyl-[acyl-carrier-protein] C-acyltransferase (decarboxylating), EC 2.3.1.180
   H+ + Octanoyl-ACP + Malonyl-acyl-carrierprotein- => CO2 + 3-oxodecanoyl-acp + ACP  (cytosol)
   Genes: KDHFCO_09245 or KDHFCO_09265 or KDHFCO_09475

9. (3R)-3-Hydroxydecanoyl-[acyl-carrier-protein]:NADP+ oxidoreductase, EC 2.3.1.86
   H+ + NADPH + 3-oxodecanoyl-acp => NADP + (R)-3-Hydroxydecanoyl-[acyl-carrier protein]  (cytosol)
   Genes: KDHFCO_09475

10. (3R)-3-Hydroxybutanoyl-[acyl-carrier-protein] hydro-lyase, EC 4.2.1.59, 4.2.1.58, 4.2.1.60, 4.2.1.61
   (R)-3-Hydroxydecanoyl-[acyl-carrier protein] <=> H2O + (2E)-Decenoyl-[acp]  (cytosol)
   Genes: KDHFCO_02870 or KDHFCO_09235 or KDHFCO_09475

11. Decanoyl-[acyl-carrier protein]:malonyl-CoA C-acyltransferase(decarboxylating, oxoacyl- and enoyl-reducing), EC 1.3.1.9
   H+ + NADH + (2E)-Decenoyl-[acp] => NAD + Decanoyl-ACP  (cytosol)
   Genes: KDHFCO_02875 or KDHFCO_09475

12. Decanoyl-[acyl-carrier protein]:malonyl-[acyl-carrier-protein] C-acyltransferase (decarboxylating), EC 2.3.1.180
   H+ + Decanoyl-ACP + Malonyl-acyl-carrierprotein- => CO2 + 3-oxododecanoyl-acp + ACP  (cytosol)
   Genes: KDHFCO_09245 or KDHFCO_09265 or KDHFCO_09475

13. (3R)-3-Hydroxydodecanoyl-[acyl-carrier-protein]:NADP+ oxidoreductase, EC 2.3.1.86
   NADP + D-3-Hydroxydodecanoyl-[acp] <=> H+ + NADPH + 3-oxododecanoyl-acp  (cytosol)
   Genes: KDHFCO_09475

14. Tetradecanoyl-[acyl-carrier protein]:malonyl-[acyl-carrier-protein] C-acyltransferase (decarboxylating), EC 2.3.1.180
   H+ + Myristoyl-ACP + Malonyl-acyl-carrierprotein- => CO2 + 3-oxohexadecanoyl-acp + ACP  (cytosol)
   Genes: KDHFCO_09245 or KDHFCO_09265 or KDHFCO_09475

15. (3R)-3-Hydroxypalmitoyl-[acyl-carrier-protein]:NADP+ oxidoreductase, EC 2.3.1.86
   NADP + R-3-hydroxypalmitoyl-acyl-carrierprotein- <=> H+ + NADPH + 3-oxohexadecanoyl-acp  (cytosol)
   Genes: KDHFCO_09475

16. dodecanoyl-[acyl-carrier-protein]:malonyl-[acyl-carrier-protein] C-acyltransferase (decarboxylating), EC 2.3.1.180
   H+ + Dodecanoyl-ACP + Malonyl-acyl-carrierprotein- => CO2 + 3-oxotetradecanoyl-acp + ACP  (cytosol)
   Genes: KDHFCO_09245 or KDHFCO_09265 or KDHFCO_09475

17. (3R)-3-Hydroxytetradecanoyl-[acyl-carrier-protein]:NADP+ oxidoreductase, EC 2.3.1.86
   NADP + HMA <=> H+ + NADPH + 3-oxotetradecanoyl-acp  (cytosol)
   Genes: KDHFCO_09475

18. hexanoyl-[acyl-carrier protein]:malonyl-[acyl-carrier-protein] C-acyltransferase (decarboxylating), EC 2.3.1.180
   H+ + Hexanoyl-ACP + Malonyl-acyl-carrierprotein- => CO2 + 3-oxooctanoyl-acp + ACP  (cytosol)
   Genes: KDHFCO_09245 or KDHFCO_09265 or KDHFCO_09475

19. (3R)-3-Hydroxyoctanoyl-[acyl-carrier-protein]:NADP+ oxidoreductase, EC 2.3.1.86
   NADP + (R)-3-Hydroxyoctanoyl-[acyl-carrier protein] <=> H+ + NADPH + 3-oxooctanoyl-acp  (cytosol)
   Genes: KDHFCO_09475

20. Dodecanoyl-[acyl-carrier protein]:malonyl-CoA C-acyltransferase(decarboxylating, oxoacyl- and enoyl-reducing), EC 1.3.1.9
   H+ + NADH + (2E)-Dodecenoyl-[acp] => NAD + Dodecanoyl-ACP  (cytosol)
   Genes: KDHFCO_02875 or KDHFCO_09475

21. (3R)-3-Hydroxybutanoyl-[acyl-carrier-protein] hydro-lyase, EC 4.2.1.59, 4.2.1.58, 4.2.1.60, 4.2.1.61
   D-3-Hydroxyhexanoyl-[acp] <=> H2O + (2E)-Hexenoyl-[acp]  (cytosol)
   Genes: KDHFCO_02870 or KDHFCO_09235 or KDHFCO_09475

22. Hexanoyl-[acyl-carrier protein]:malonyl-CoA C-acyltransferase(decarboxylating, oxoacyl- and enoyl-reducing), EC 1.3.1.9
   H+ + NADH + (2E)-Hexenoyl-[acp] => NAD + Hexanoyl-ACP  (cytosol)
   Genes: KDHFCO_02875 or KDHFCO_09475

23. (3R)-3-Hydroxypalmitoyl-[acyl-carrier-protein] hydro-lyase, EC 4.2.1.59, 4.2.1.58, 4.2.1.60, 4.2.1.61
   R-3-hydroxypalmitoyl-acyl-carrierprotein- <=> H2O + (2E)-Hexadecenoyl-[acp]  (cytosol)
   Genes: KDHFCO_02870 or KDHFCO_09235 or KDHFCO_09475

24. Hexadecanoyl-[acyl-carrier protein]:malonyl-CoA C-acyltransferase(decarboxylating, oxoacyl- and enoyl-reducing), EC 1.3.1.9
   H+ + NADH + (2E)-Hexadecenoyl-[acp] => NAD + hexadecanoyl-acp  (cytosol)
   Genes: KDHFCO_02875 or KDHFCO_09475

25. (3R)-3-Hydroxybutanoyl-[acyl-carrier-protein] hydro-lyase, EC 4.2.1.59, 4.2.1.58, 4.2.1.60, 4.2.1.61
   (R)-3-Hydroxyoctanoyl-[acyl-carrier protein] => H2O + (2E)-Octenoyl-[acp]  (cytosol)
   Genes: KDHFCO_02870 or KDHFCO_09235 or KDHFCO_09475

26. Octanoyl-[acyl-carrier protein]:malonyl-CoA C-acyltransferase(decarboxylating, oxoacyl- and enoyl-reducing), EC 1.3.1.9
   H+ + NADH + (2E)-Octenoyl-[acp] => NAD + Octanoyl-ACP  (cytosol)
   Genes: KDHFCO_02875 or KDHFCO_09475

27. (3R)-3-Hydroxypalmitoyl-[acyl-carrier-protein] hydro-lyase, EC 4.2.1.59, 4.2.1.58, 4.2.1.60, 4.2.1.61
   HMA <=> H2O + (2E)-Tetradecenoyl-[acp]  (cytosol)
   Genes: KDHFCO_02870 or KDHFCO_09235 or KDHFCO_09475

28. Tetradecanoyl-[acyl-carrier protein]:malonyl-CoA C-acyltransferase(decarboxylating, oxoacyl- and enoyl-reducing), EC 1.3.1.9
   H+ + NADH + (2E)-Tetradecenoyl-[acp] => NAD + Myristoyl-ACP  (cytosol)
   Genes: KDHFCO_02875 or KDHFCO_09475